One subsystem of AGORA2 Exiguobacterium nov ERR2221364, a genome-scale metabolic model of Exiguobacterium nov ERR2221364, version 2.01: 19 reactions and 16 genes.

- 5-Deoxyadenosine + H2O -> 5-deoxyribose + Adenine in the cytosol. 5-deoxyadenosine nuclosidase, no gene assigned.
- N(2)-acetyl-L-ornithine + 2-Oxoglutarate <-> 2-acetamido-5-oxopentanoate + L-glutamate in the cytosol. acetylornithine transaminase (EC 2.6.1.11), encoded by ERR2221364.contigs.RAST.CDS.2492.
- N(2)-acetyl-L-ornithine + L-glutamate <-> N-acetyl-L-glutamate(2-) + Ornithine in the cytosol. ornithine transacetylase (EC 2.3.1.35), encoded by ERR2221364.contigs.RAST.CDS.2494.
- N-acetyl-L-glutamate(2-) + ATP -> N-acetyl-L-gamma-glutamyl phosphate(3-) + ADP in the cytosol. acetylglutamate kinase (EC 2.7.2.8), encoded by ERR2221364.contigs.RAST.CDS.2493.
- 2-Oxoglutarate + Ornithine -> L-Glutamate 5-semialdehyde + L-glutamate in the cytosol. ornithine transaminase (EC 2.6.1.13), encoded by ERR2221364.contigs.RAST.CDS.2557.
- S-Adenosyl-L-methionine + H+ -> S-Adenosylmethioninamine + CO2 in the cytosol. Adenosylmethionine Decarboxylase (EC 4.1.1.50), encoded by ERR2221364.contigs.RAST.CDS.2838.
- L-arginine + H+ -> agmatinium(2+) + CO2 in the cytosol. arginine decarboxylase (EC 4.1.1.19), encoded by ERR2221364.contigs.RAST.CDS.3025.
- agmatinium(2+) + H2O -> Putrescine + Urea in the cytosol. agmatinase (EC 3.5.3.11), encoded by ERR2221364.contigs.RAST.CDS.1182.
- 2-Oxoglutarate + erythro-4-hydroxy-L-glutamate(1-) -> 4-hydroxy-2-oxoglutarate(2-) + L-glutamate in the cytosol. L-Erythro-4-Hydroxyglutamate:2-Oxoglutarate Aminotransferase (EC 2.6.1.1), encoded by ERR2221364.contigs.RAST.CDS.3258.
- 5-Methylthioadenosine + H2O -> 5-Methylthio-D-ribose + Adenine in the cytosol. methylthioadenosine nucleosidase (EC 3.2.2.16), encoded by ERR2221364.contigs.RAST.CDS.2966 and ERR2221364.contigs.RAST.CDS.2966.
- 5-Methylthio-D-ribose + ATP -> 5-Methylthio-5-deoxy-D-ribose 1-phosphate + ADP + H+ in the cytosol. 5-methylthioribose kinase (EC 2.7.1.100), encoded by ERR2221364.contigs.RAST.CDS.1467.
- 5-Methylthio-5-deoxy-D-ribose 1-phosphate <-> 5-Methylthio-5-deoxy-D-ribulose 1-phosphate in the cytosol. 5-Methylthioribose-1-Phosphate Isomerase (EC 5.3.1.23), encoded by ERR2221364.contigs.RAST.CDS.1466.
- 5-Methylthio-5-deoxy-D-ribulose 1-phosphate -> 2,3-diketo-5-methylthio-1-phosphopentane + H2O in the cytosol. 5-Methylthio-5-Deoxy-D-Ribulose 1-Phosphate Dehydratase (EC 4.2.1.109), encoded by ERR2221364.contigs.RAST.CDS.1470.
- L-arginine + H+ + NADPH + O2 -> H2O + NADP+ + N-(omega)-Hydroxyarginine in the cytosol. Nitric Oxide Synthase (Intermediate Forming) (EC 1.14.13.39), encoded by ERR2221364.contigs.RAST.CDS.1554.
- NADPH + 2 N-(omega)-Hydroxyarginine + 2 O2 -> 2 L-citrulline + 2 H2O + H+ + NADP+ + 2 Nitric oxide in the cytosol. N-(omega)-Hydroxyarginine,NADPH:oxygen oxidoreductase (nitric-oxide-forming) (EC 1.14.13.165), encoded by ERR2221364.contigs.RAST.CDS.1554.
- NADP+ + L-proline <-> 1-Pyrroline-5-carboxylate + 2 H+ + NADPH in the cytosol. L-ProlineNADP+ 5-oxidoreductase (EC 1.5.1.2), encoded by ERR2221364.contigs.RAST.CDS.619.
- NAD+ + L-proline -> 1-Pyrroline-5-carboxylate + 2 H+ + NADH in the cytosol. L-ProlineNAD+ 5-Oxidoreductase (EC 1.5.1.2, 1.5.99.8), encoded by ERR2221364.contigs.RAST.CDS.619.
- FAD + L-proline -> 1-Pyrroline-5-carboxylate + FADH2 + H+ in the cytosol. Proline Dehydrogenase (EC 1.5.-.-, 1.5.99.8), encoded by ERR2221364.contigs.RAST.CDS.1452 or ERR2221364.contigs.RAST.CDS.2676.
- trans-4-hydroxy-L-proline + FAD <-> L-1-Pyrroline-3-hydroxy-5-carboxylate + FADH2 + H+ in the cytosol. Proline dehydrogenase (trans-4-Hydroxy-L-proline) (EC 1.5.99.8), encoded by ERR2221364.contigs.RAST.CDS.2676 or ERR2221364.contigs.RAST.CDS.1452.

Subsystem: Arginine and proline metabolism